One subsystem of bin_5_unicycler (gzampieri/coco_paper), a genome-scale metabolic model of an organism or community that the file does not name: 4 reactions and 10 genes.
The model file names no subsystems; reactions are grouped by the subsystem or pathway that their identifiers have in BiGG, VMH, KEGG or MetaCyc, so a group may be only a fragment of its pathway.

1. CODH/Acetyl-CoA synthase (Wood-Ljundahl)
   CO2 + Coenzyme A + H+ + Ferredoxin (reduced form 4:2) + Methylcorrinoid iron sulfur protein → Acetyl-CoA + H2O + Ferredoxin (oxidized form 4:2) + Corrinoid Iron sulfur protein  (cytosol)
   Genes: bin_5_unicycler__1_1074 and bin_5_unicycler__1_1219 and bin_5_unicycler__1_1703 and bin_5_unicycler__1_1704 and bin_5_unicycler__1_1705 and bin_5_unicycler__1_70

2. Methyltetrahydrofolate:corrinoid/iron-sulfur protein methyltransferase (MeTr)
   5-Methyltetrahydrofolate + Corrinoid Iron sulfur protein ⇌ 5,6,7,8-Tetrahydrofolate + Methylcorrinoid iron sulfur protein  (cytosol)
   Genes: bin_5_unicycler__1_1702

3. 5,10-methylenetetrahydrofolate reductase (Ferredoxin) Electron bifurcating
   H+ + 5,10-Methylenetetrahydrofolate + 2 Nicotinamide adenine dinucleotide - reduced + Ferredoxin (oxidized form 4:2) ⇌ 5-Methyltetrahydrofolate + 2 Nicotinamide adenine dinucleotide + Ferredoxin (reduced form 4:2)  (cytosol)
   Genes: bin_5_unicycler__1_451 and bin_5_unicycler__1_452

4. Formate Dehydrogenase(Ferredoxin dependent)
   CO2 + H+ + Ferredoxin (reduced form 4:2) → Formate + Ferredoxin (oxidized form 4:2)  (cytosol)
   Genes: bin_5_unicycler__1_14

Genes: bin_5_unicycler__1_1074, bin_5_unicycler__1_1219, bin_5_unicycler__1_1703, bin_5_unicycler__1_1704, bin_5_unicycler__1_1705, bin_5_unicycler__1_70, bin_5_unicycler__1_14, bin_5_unicycler__1_1702, bin_5_unicycler__1_451, bin_5_unicycler__1_452

Subsystem: Wood Ljungadhl Pathway